# Cardiolipin Biosynthesis CL(i-12:0/17:0/18:0/18:0) (SMP0224644)

Organism: Homo sapiens
Category: Metabolite Pathway / Metabolic

## Description
Cardiolipin (CL) is an important component of the inner mitochondrial membrane where it constitutes about 20% of the total lipid composition. It is essential for the optimal function of numerous enzymes that are involved in mitochondrial energy metabolism (Wikipedia). Cardiolipin biosynthesis occurs mainly in the mitochondria, but there also exists an alternative synthesis route for CDP-diacylglycerol that takes place in the endoplasmic reticulum. This second route may supplement this pathway. All membrane-localized enzymes are coloured dark green in the image. First, dihydroxyacetone phosphate (or glycerone phosphate) from glycolysis is used by the cytosolic enzyme glycerol-3-phosphate dehydrogenase [NAD(+)] to synthesize sn-glycerol 3-phosphate. Second, the mitochondrial outer membrane enzyme glycerol-3-phosphate acyltransferase esterifies an acyl-group to the sn-1 position of sn-glycerol 3-phosphate to form 1-acyl-sn-glycerol 3-phosphate (lysophosphatidic acid or LPA). Third, the enzyme 1-acyl-sn-glycerol-3-phosphate acyltransferase converts LPA into phosphatidic acid (PA or 1,2-diacyl-sn-glycerol 3-phosphate) by esterifying an acyl-group to the sn-2 position of the glycerol backbone. PA is then transferred to the inner mitochondrial membrane to continue cardiolipin synthesis. Fourth, magnesium-dependent phosphatidate cytidylyltransferase catalyzes the conversion of PA into CDP-diacylglycerol. Fifth, CDP-diacylglycerol--glycerol-3-phosphate 3-phosphatidyltransferase synthesizes phosphatidylglycerophosphate (PGP). Sixth, phosphatidylglycerophosphatase and protein-tyrosine phosphatase dephosphorylates PGP to form phosphatidylglycerol (PG). Last, cardiolipin synthase catalyzes the synthesis of cardiolipin by transferring a phosphatidyl group from a second CDP-diacylglycerol to PG. It requires a divalent metal cation cofactor.

## Reactions among these elements
1. Dihydroxyacetone phosphate + NADH => Glycerol 3-phosphate + NAD; catalysed by Glycerol-3-phosphate dehydrogenase [NAD(+)], cytoplasmic (GPD1)
2. Isododecanoyl-CoA + Glycerol 3-phosphate => Coenzyme A + LysoPA(i-12:0/0:0); catalysed by Glycerol-3-phosphate acyltransferase (GPAM)

## Proteins
Glycerol-3-phosphate dehydrogenase [NAD(+)], cytoplasmic (GPD1, P21695); 1-Acyl-sn-glycerol-3-phosphate acyltransferase epsilon (AGPAT5, Q9NUQ2); Phosphatidate cytidylyltransferase 2 (CDS2, O95674); CDP-diacylglycerol--glycerol-3-phosphate 3-phosphatidyltransferase, mitochondrial (PGS1, Q32NB8); Phosphatidylglycerophosphatase and protein-tyrosine phosphatase 1 (PTPMT1, Q8WUK0); Cardiolipin synthase (CRLS1, Q9UJA2); Glycerol-3-phosphate acyltransferase

## Genes in the diagram
GPAM

## Metabolites
CDP-DG(18:0/18:0); Coenzyme A; Cytidine monophosphate; Cytidine triphosphate; Dihydroxyacetone phosphate; Glycerol 3-phosphate; Heptadecanoyl-CoA; Hydrogen Ion; Isododecanoyl-CoA; LysoPA(i-12:0/0:0); NAD; NADH; PG(16:0/16:0); Phosphate; Pyrophosphate; Water

## References
PMID 16678169, PMID 21173190, PMID 22409430, PMID 18238778, PMID 16460752, PMID 24549054, PMID 7772607, PMID 14702039, PMID 17974005